Selenocompound metabolism in Saccharomyces cerevisiae S288C
Subsystem of model_3HP (SysBioChalmers/workshops), a genome-scale metabolic model of Saccharomyces cerevisiae S288C. It holds 11 reactions and 16 genes.

reaction | equation | compartment | EC | gene rule | PMID
r_0730: methionyl-tRNA synthetase | ATP + L-methionine + tRNA(Met) => AMP + diphosphate + Met-tRNA(Met) | mitochondrion | 6.1.1.10 | MSM1 [YGR171C] | -
r_1025: sulfate adenylyltransferase | ATP + H+ + sulphate => 5'-adenylyl sulfate + diphosphate | cytoplasm | 2.7.7.4 | MET3 [YJR010W] | -
r_1038: thioredoxin reductase (NADPH) | H+ + NADPH + TRX1 disulphide => NADP(+) + TRX1 | cytoplasm | 1.8.1.9 | (TRR1 [YDR353W] and TRX2 [YGR209C]) or (TRR1 [YDR353W] and TRX1 [YLR043C]) or TRR1 [YDR353W] | -
r_1039: thioredoxin reductase (NADPH) | H+ + NADPH + TRX1 disulphide => NADP(+) + TRX1 | mitochondrion | 1.8.1.7, 1.8.1.9 | (TRX3 [YCR083W] and TRR2 [YHR106W]) or (TRX3 [YCR083W] and GLR1 [YPL091W]) | -
r_0085: 5-methyltetrahydropteroyltriglutamate-homocysteine S-methyltransferase | 5-methyltetrahydropteroyltri-L-glutamic acid + L-homocysteine => L-methionine + tetrahydropteroyltri-L-glutamic acid | cytoplasm | 2.1.1.14 | MET6 [YER091C] | -
r_0729: methionyl-tRNA synthetase | ATP + L-methionine + tRNA(Met) => AMP + diphosphate + Met-tRNA(Met) | cytoplasm | 6.1.1.10 | MES1 [YGR264C] | -
r_0308: cystathionine b-lyase | H2O + L-cystathionine => ammonium + L-homocysteine + pyruvate | cytoplasm | 4.4.1.8 | IRC7 [YFR055W] or STR3 [YGL184C] | -
r_0727: methionine synthase | 5-methyltetrahydrofolate + L-homocysteine => H+ + L-methionine + THF | cytoplasm | 2.1.1.14 | MET6 [YER091C] | -
r_0310: cystathionine g-lyase | H2O + L-cystathionine => 2-oxobutanoate + ammonium + L-cysteine | cytoplasm | 4.4.1.1 | CYS3 [YAL012W] | -
r_0311: cystathionine gamma-synthase | L-cysteine + O-acetyl-L-homoserine => acetate + H+ + L-cystathionine | cytoplasm | 2.5.1.48 | STR2 [YJR130C] | -
r_0815: O-succinylhomoserine lyase (L-cysteine) | L-cysteine + O-succinyl-L-homoserine <=> H+ + L-cystathionine + succinate | cytoplasm | 4.4.1.1 | HSU1 [YLL058W] or YML082W or CYS3 [YAL012W] | -